Clostridium_ramosum (ChildrenGutMicrobialGEMs): One carbon pool by folate
Organism: an organism that the file does not name
8 reactions.

1. 5-methyltetrahydrofolate:NADP+ oxidoreductase, EC 1.5.1.20
   NADP + 5-Methyltetrahydrofolate <-> H+ + NADPH + 5-10-Methylenetetrahydrofolate  (cytosol)

2. 5-methyltetrahydrofolate:NAD+ oxidoreductase, EC 1.5.1.20
   NAD + 5-Methyltetrahydrofolate <-> H+ + NADH + 5-10-Methylenetetrahydrofolate  (cytosol)

3. 5,10-methylenetetrahydrofolate:NADP+ oxidoreductase, EC 1.5.1.5
   NADP + 5-10-Methylenetetrahydrofolate <-> NADPH + 5-10-Methenyltetrahydrofolate  (cytosol)

4. 5,10-Methenyltetrahydrofolate 5-hydrolase(decyclizing), EC 3.5.4.9
   H2O + 5-10-Methenyltetrahydrofolate <-> H+ + 10-Formyltetrahydrofolate  (cytosol)

5. Formate:tetrahydrofolate ligase (ADP-forming), EC 3.5.4.9
   ATP + Formate + Tetrahydrofolate <-> ADP + Phosphate + 10-Formyltetrahydrofolate  (cytosol)

6. 5-Formyltetrahydrofolate cyclo-ligase (ADP-forming), EC 6.3.3.2
   ATP + 5-Formyltetrahydrofolate -> ADP + Phosphate + 5-10-Methenyltetrahydrofolate  (cytosol)

7. 5,6,7,8-Tetrahydrofolate:NADP+ oxidoreductase, EC 1.5.1.3
   NADP + Tetrahydrofolate <-> H+ + NADPH + Dihydrofolate  (cytosol)

8. Dihydrofolate:NADP+ oxidoreductase, EC 1.5.1.3
   NADP + Dihydrofolate <-> H+ + NADPH + Folate  (cytosol)